PR_RA_Cellulose (itsamit/BovineGut): Drug metabolism - cytochrome P450
Organism: an organism or community that the file does not name
3 reactions and 3 genes.
The model file names no subsystems; reactions are grouped by the subsystem or pathway that their identifiers have in BiGG, VMH, KEGG or MetaCyc, so a group may be only a fragment of its pathway.

1. 4-hydroxy-5-phenyltetrahydro-1,3-oxazin-2-one:NAD+ oxidoreductase, EC 1.1.1.1
   4-Hydroxy-5-phenyltetrahydro-1,3-oxazin-2-one + NAD <-> 5-Phenyl-1,3-oxazinane-2,4-dione + NADH + H+  (c0ra)
   Genes: fig|6666666.1104744.peg.3680 or fig|6666666.1104744.peg.3371 or fig|6666666.1104744.peg.3437

2. alcophosphamide:NAD+ oxidoreductase, EC 1.1.1.1
   Aldophosphamide + NADH + H+ <-> Alcophosphamide + NAD  (c0ra)
   Genes: fig|6666666.1104744.peg.3371 or fig|6666666.1104744.peg.3437 or fig|6666666.1104744.peg.3680

3. 2-phenyl-1,3-propanediol monocarbamate:NAD+ oxidoreductase, EC 1.1.1.1
   2-Phenyl-1,3-propanediol monocarbamate + NAD <-> 3-Carbamoyl-2-phenylpropionaldehyde + NADH + H+  (c0ra)
   Genes: fig|6666666.1104744.peg.3680 or fig|6666666.1104744.peg.3437 or fig|6666666.1104744.peg.3371